A KEGG organism pathway
Organism: Haploplasma axanthum (Prokaryotes > Bacteria > Mycoplasmatota > Haploplasma)
The steps and any description are KEGG's general ones. This genome's genes are matched to them by orthology.

Reaction sequence 1
Step 1: beta-D-Glucose 6-phosphate <=> D-Glucono-1,5-lactone 6-phosphate. beta-D-Glucose 6-phosphate + NADP+ <=> D-Glucono-1,5-lactone 6-phosphate + NADPH + H+ (R02736, EC 1.1.1.363, 1.1.1.49). Catalysed by glucose-6-phosphate 1-dehydrogenase: zwf (NCTC10138_00730). Alternatively: beta-D-Glucose 6-phosphate + NAD+ <=> D-Glucono-1,5-lactone 6-phosphate + NADH + H+ (R10907, EC 1.1.1.363). Catalysed by glucose-6-phosphate 1-dehydrogenase: zwf.
Step 2: D-Glucono-1,5-lactone 6-phosphate <=> 6-Phospho-D-gluconate. D-Glucono-1,5-lactone 6-phosphate + H2O <=> 6-Phospho-D-gluconate (R02035, EC 3.1.1.31). Catalysed by 6-phosphogluconolactonase: NCTC10138_00726.
Step 3: 6-Phospho-D-gluconate <=> D-Ribulose 5-phosphate. 6-Phospho-D-gluconate + NADP+ <=> D-Ribulose 5-phosphate + CO2 + NADPH + H+ (R01528, EC 1.1.1.44). Catalysed by 6-phosphogluconate dehydrogenase: gnd (NCTC10138_00729). Alternatively: 6-Phospho-D-gluconate + NAD+ <=> D-Ribulose 5-phosphate + CO2 + NADH + H+ (R10221, EC 1.1.1.343). Catalysed by 6-phosphogluconate dehydrogenase: gnd.

Reaction sequence 2
Step 1: Acetyl-CoA <=> Acetyl phosphate. Acetyl-CoA + Orthophosphate <=> CoA + Acetyl phosphate (R00230, EC 2.3.1.8). Catalysed by putative phosphotransacetylase: pduL (NCTC10138_00124).
Step 2: Acetyl phosphate <=> Acetate. ATP + Acetate <=> ADP + Acetyl phosphate (R00315, EC 2.7.2.1). Catalysed by acetate kinase: ackA (NCTC10138_01449).

Reaction sequence 3 (genes listed for only part of it)
Step 1: beta-D-Glucose 6-phosphate <=> D-Glucono-1,5-lactone 6-phosphate. Reaction R02736 (zwf), as in step 1 of reaction sequence 1. Alternatively: Reaction R10907 (zwf), as in step 1 of reaction sequence 1.
Step 2: D-Glucono-1,5-lactone 6-phosphate <=> 6-Phospho-D-gluconate. Reaction R02035 (NCTC10138_00726), as in step 2 of reaction sequence 1.
Step 3: 6-Phospho-D-gluconate <=> D-Ribulose 5-phosphate. Reaction R01528 (gnd), as in step 3 of reaction sequence 1. Alternatively: Reaction R10221 (gnd), as in step 3 of reaction sequence 1.
Step 4: D-Ribulose 5-phosphate <=> D-Xylulose 5-phosphate (R01529, EC 5.1.3.1). Catalysed by ribulose-phosphate 3-epimerase: rpe (NCTC10138_01564).
Step 5: From the product of step 3: D-Ribulose 5-phosphate <=> D-Ribose 5-phosphate. D-Ribose 5-phosphate <=> D-Ribulose 5-phosphate (R01056, EC 5.3.1.6). Catalysed by ribose 5-phosphate isomerase B: rpiB (NCTC10138_00604).
Step 6: D-Ribose 5-phosphate + D-Xylulose 5-phosphate <=> Sedoheptulose 7-phosphate + D-Glyceraldehyde 3-phosphate. Sedoheptulose 7-phosphate + D-Glyceraldehyde 3-phosphate <=> D-Ribose 5-phosphate + D-Xylulose 5-phosphate (R01641, EC 2.2.1.1). Catalysed by transketolase: tkt (NCTC10138_00083).
Step 7: Sedoheptulose 7-phosphate + D-Glyceraldehyde 3-phosphate <=> D-Erythrose 4-phosphate + D-Fructose 6-phosphate. Reaction R08575. No gene is listed for this step.
Step 8: D-Erythrose 4-phosphate + D-Xylulose 5-phosphate <=> D-Fructose 6-phosphate + D-Glyceraldehyde 3-phosphate. D-Fructose 6-phosphate + D-Glyceraldehyde 3-phosphate <=> D-Erythrose 4-phosphate + D-Xylulose 5-phosphate (R01067, EC 2.2.1.1). Catalysed by transketolase: tkt.
Step 9: D-Fructose 6-phosphate <=> alpha-D-Glucose 6-phosphate. alpha-D-Glucose 6-phosphate <=> D-Fructose 6-phosphate (R13199, EC 5.3.1.9). Catalysed by glucose-6-phosphate isomerase: pgi (NCTC10138_01550).
Step 10: alpha-D-Glucose 6-phosphate <=> beta-D-Glucose 6-phosphate (R02739, EC 5.3.1.9). Catalysed by glucose-6-phosphate isomerase: pgi.

Reaction sequence 4 (genes listed for only part of it)
Step 1: CO2 + D-Ribulose 1,5-bisphosphate <=> 3-Phospho-D-glycerate. Reaction R00024. No gene is listed for this step.
Step 2: 3-Phospho-D-glycerate <=> 3-Phospho-D-glyceroyl phosphate. ATP + 3-Phospho-D-glycerate <=> ADP + 3-Phospho-D-glyceroyl phosphate (R01512, EC 2.7.2.3). Catalysed by phosphoglycerate kinase: pgk (NCTC10138_00707).
Step 3: 3-Phospho-D-glyceroyl phosphate <=> D-Glyceraldehyde 3-phosphate. D-Glyceraldehyde 3-phosphate + Orthophosphate + NAD+ <=> 3-Phospho-D-glyceroyl phosphate + NADH + H+ (R01061, EC 1.2.1.12). Catalysed by glyceraldehyde 3-phosphate dehydrogenase (phosphorylating): gapA (NCTC10138_01567).
Step 4: D-Glyceraldehyde 3-phosphate <=> Glycerone phosphate (R01015, EC 5.3.1.1). Catalysed by triosephosphate isomerase (TIM): tpiA (NCTC10138_00709).
Step 5: D-Glyceraldehyde 3-phosphate + Glycerone phosphate <=> D-Fructose 1,6-bisphosphate. D-Fructose 1,6-bisphosphate <=> Glycerone phosphate + D-Glyceraldehyde 3-phosphate (R01068, EC 4.1.2.13). Catalysed by fructose-bisphosphate aldolase, class I: fda (NCTC10138_00135); fructose-bisphosphate aldolase, class II: fba (NCTC10138_00423).
Step 6: D-Fructose 1,6-bisphosphate <=> D-Fructose 6-phosphate. Reaction R00762. No gene is listed for this step.
Step 7: D-Fructose 6-phosphate + D-Glyceraldehyde 3-phosphate <=> D-Erythrose 4-phosphate + D-Xylulose 5-phosphate. Reaction R01067 (tkt), as in step 8 of reaction sequence 3.
Step 8: D-Erythrose 4-phosphate + Glycerone phosphate <=> Sedoheptulose 1,7-bisphosphate. Sedoheptulose 1,7-bisphosphate <=> Glycerone phosphate + D-Erythrose 4-phosphate (R01829, EC 4.1.2.13). Catalysed by fructose-bisphosphate aldolase, class I: fda; fructose-bisphosphate aldolase, class II: fba.
Step 9: From the product of step 7: D-Erythrose 4-phosphate + D-Fructose 6-phosphate <=> Sedoheptulose 7-phosphate + D-Glyceraldehyde 3-phosphate. Reaction R08575. No gene is listed for this step.
Step 10: From the product of step 8: Sedoheptulose 1,7-bisphosphate <=> Sedoheptulose 7-phosphate. Reaction R01845. No gene is listed for this step.
Step 11: Sedoheptulose 7-phosphate + D-Glyceraldehyde 3-phosphate <=> D-Ribose 5-phosphate + D-Xylulose 5-phosphate. Reaction R01641 (tkt), as in step 6 of reaction sequence 3.
Step 12: D-Ribose 5-phosphate <=> D-Ribulose 5-phosphate. Reaction R01056 (rpiB), as in step 5 of reaction sequence 3.
Step 13: From the product of step 11: D-Xylulose 5-phosphate <=> D-Ribulose 5-phosphate. Reaction R01529 (rpe), as in step 4 of reaction sequence 3.
Step 14: D-Ribulose 5-phosphate <=> D-Ribulose 1,5-bisphosphate. Reaction R01523. No gene is listed for this step.

Further reactions
* Acetyl-CoA <=> Malonyl-CoA. ATP + Acetyl-CoA + HCO3- <=> ADP + Orthophosphate + Malonyl-CoA (R00742, EC 6.4.1.2). Catalysed by acetyl-CoA carboxylase, biotin carboxylase subunit: accC (NCTC10138_01372); acetyl-CoA carboxylase carboxyl transferase subunit alpha: accA (NCTC10138_01370); acetyl-CoA carboxylase carboxyl transferase subunit beta: accD (NCTC10138_01371); acetyl-CoA carboxylase biotin carboxyl carrier protein: accB (NCTC10138_01373).
* Catechol <=> 2-Hydroxymuconate semialdehyde. Catechol + Oxygen <=> 2-Hydroxymuconate semialdehyde (R00816, EC 1.13.11.2). Catalysed by catechol 2,3-dioxygenase: catE (NCTC10138_00122).
* Acetaldehyde <=> Acetyl-CoA. Acetaldehyde + CoA + NAD+ <=> Acetyl-CoA + NADH + H+ (R00228, EC 1.2.1.10). Catalysed by acetaldehyde dehydrogenase / alcohol dehydrogenase: adhE (NCTC10138_01241).
* 4-Methylcatechol <=> 2-Hydroxy-5-methyl-cis,cis-muconic semialdehyde. 4-Methylcatechol + Oxygen <=> 2-Hydroxy-5-methyl-cis,cis-muconic semialdehyde (R05295, EC 1.13.11.2). Catalysed by catechol 2,3-dioxygenase: catE.
* Glycine <=> L-Serine. 5,10-Methylenetetrahydrofolate + Glycine + H2O <=> Tetrahydrofolate + L-Serine (R00945, EC 2.1.2.1). Catalysed by glycine hydroxymethyltransferase: glyA (NCTC10138_00098).
* D-Glycerate <=> 2-Phospho-D-glycerate. D-Glycerate + ATP <=> 2-Phospho-D-glycerate + ADP (R08572, EC 2.7.1.165). Catalysed by glycerate 2-kinase: glxK (NCTC10138_00651).
* 2-Phospho-D-glycerate <=> Phosphoenolpyruvate. 2-Phospho-D-glycerate <=> Phosphoenolpyruvate + H2O (R00658, EC 4.2.1.11). Catalysed by enolase 1/2/3: eno (NCTC10138_01420).
* Formate + Tetrahydrofolate <=> 10-Formyltetrahydrofolate. Tetrahydrofolate + Formate + ATP <=> ADP + Orthophosphate + 10-Formyltetrahydrofolate (R00943, EC 6.3.4.3). Catalysed by formate--tetrahydrofolate ligase: fhs1 (NCTC10138_00374).
* 10-Formyltetrahydrofolate <=> 5,10-Methenyltetrahydrofolate. 5,10-Methenyltetrahydrofolate + H2O <=> 10-Formyltetrahydrofolate + H+ (R01655, EC 3.5.4.9). Catalysed by methylenetetrahydrofolate dehydrogenase (NADP+) / methenyltetrahydrofolate cyclohydrolase: folD (NCTC10138_00101).
* 5,10-Methenyltetrahydrofolate <=> 5,10-Methylenetetrahydrofolate. 5,10-Methylenetetrahydrofolate + NADP+ <=> 5,10-Methenyltetrahydrofolate + NADPH (R01220, EC 1.5.1.5). Catalysed by methylenetetrahydrofolate dehydrogenase (NADP+) / methenyltetrahydrofolate cyclohydrolase: folD.
* D-Fructose 6-phosphate <=> D-Fructose 1,6-bisphosphate. ATP + D-Fructose 6-phosphate <=> ADP + D-Fructose 1,6-bisphosphate (R00756, EC 2.7.1.11). Catalysed by 6-phosphofructokinase 1: pfkA_2 (NCTC10138_00923); ATP-dependent phosphofructokinase / diphosphate-dependent phosphofructokinase: pfkA_1 (NCTC10138_00922).
* Acetaldehyde <=> Acetate. Acetaldehyde + NAD+ + H2O <=> Acetate + NADH + H+ (R00710, EC 1.2.1.3). Catalysed by aldehyde dehydrogenase (NAD+): calB (NCTC10138_00655).
* Pyruvate <=> Phosphoenolpyruvate. ATP + Pyruvate <=> ADP + Phosphoenolpyruvate (R00200, EC 2.7.1.40). Catalysed by pyruvate kinase: pyk (NCTC10138_00924).
* Pyruvate <=> Acetyl-CoA. Pyruvate + CoA + NAD+ <=> Acetyl-CoA + CO2 + NADH + H+ (R00209, EC 1.2.1.104). Catalysed by pyruvate dehydrogenase E1 component subunit alpha: pdhA (NCTC10138_01716); pyruvate dehydrogenase E1 component subunit beta: pdhB (NCTC10138_01715); dihydrolipoyl dehydrogenase: trxB (NCTC10138_01713); pyruvate dehydrogenase E2 component (dihydrolipoyllysine-residue acetyltransferase): pdhC (NCTC10138_01714).
* Pyruvate <=> Acetyl-CoA. Acetyl-CoA + Formate <=> CoA + Pyruvate (R00212, EC 2.3.1.54). Catalysed by formate C-acetyltransferase: pflB (NCTC10138_00103).
* 2-Oxoglutarate <=> Succinyl-CoA. 2-Oxoglutarate + CoA + NAD+ <=> Succinyl-CoA + CO2 + NADH + H+ (R08549, EC 1.2.1.105). Catalysed by dihydrolipoyl dehydrogenase: trxB.
* Glycerone phosphate <=> Methylglyoxal. Glycerone phosphate <=> Methylglyoxal + Orthophosphate (R01016, EC 4.2.3.3). Catalysed by methylglyoxal synthase: mgsA (NCTC10138_01467).
* D-Fructose 6-phosphate <=> D-Fructose 1,6-bisphosphate. Diphosphate + D-Fructose 6-phosphate <=> Orthophosphate + D-Fructose 1,6-bisphosphate (R00764, EC 2.7.1.90). Catalysed by ATP-dependent phosphofructokinase / diphosphate-dependent phosphofructokinase: pfkA_1.
* D-Ribose 5-phosphate <=> 5-Phospho-alpha-D-ribose 1-diphosphate. ATP + D-Ribose 5-phosphate <=> AMP + 5-Phospho-alpha-D-ribose 1-diphosphate (R01049, EC 2.7.6.1). Catalysed by ribose-phosphate pyrophosphokinase: prs (NCTC10138_00107).
* L-Serine <=> 5,10-Methylenetetrahydromethanopterin. L-Serine + 5,6,7,8-Tetrahydromethanopterin <=> 5,10-Methylenetetrahydromethanopterin + Glycine + H2O (R09099, EC 2.1.2.1). Catalysed by glycine hydroxymethyltransferase: glyA.
* 2-Phospho-D-glycerate <=> 3-Phospho-D-glycerate (R01518, EC 5.4.2.11, 5.4.2.12). Catalysed by 2,3-bisphosphoglycerate-dependent phosphoglycerate mutase: gpmA (NCTC10138_00832); 2,3-bisphosphoglycerate-independent phosphoglycerate mutase: pgm (NCTC10138_01423).
* alpha-D-Glucose 6-phosphate <=> beta-D-Fructose 6-phosphate (R02740, EC 5.3.1.9). Catalysed by glucose-6-phosphate isomerase: pgi.
* 2,3-Dihydroxytoluene <=> 2-Hydroxy-6-keto-2,4-heptadienoate. 2,3-Dihydroxytoluene + Oxygen <=> 2-Hydroxy-6-keto-2,4-heptadienoate (R04089, EC 1.13.11.2). Catalysed by catechol 2,3-dioxygenase: catE.
* Ammonia <=> L-Glutamine. ATP + L-Glutamate + Ammonia <=> ADP + Orthophosphate + L-Glutamine (R00253, EC 6.3.1.2). Catalysed by glutamine synthetase: glnA (NCTC10138_00352).
* 3'-Phosphoadenylyl sulfate <=> Adenylyl sulfate. 3'-Phosphoadenylyl sulfate + H2O <=> Adenylyl sulfate + Orthophosphate (R00508, EC 3.1.3.7). Catalysed by bifunctional oligoribonuclease and PAP phosphatase NrnA: nrnA_1 (NCTC10138_00413), nrnA_2 (NCTC10138_00414).
* Ethanol <=> Acetaldehyde. Ethanol + NAD+ <=> Acetaldehyde + NADH + H+ (R00754, EC 1.1.1.1). Catalysed by acetaldehyde dehydrogenase / alcohol dehydrogenase: adhE.
* D-Fructose 1-phosphate <=> Glycerone phosphate. D-Fructose 1-phosphate <=> Glycerone phosphate + D-Glyceraldehyde (R02568, EC 4.1.2.13). Catalysed by fructose-bisphosphate aldolase, class I: fda; fructose-bisphosphate aldolase, class II: fba.
* alpha-D-Glucose <=> beta-D-Glucose (R01602, EC 5.1.3.3). Catalysed by aldose 1-epimerase: galM (NCTC10138_01549).
* D-Glucose 1-phosphate <=> alpha-D-Glucose 6-phosphate (R00959, EC 5.4.2.2). Catalysed by phosphoglucomutase: pgcA (NCTC10138_01466).
* Butanal <=> Butanoyl-CoA. Butanal + CoA + NAD+ <=> Butanoyl-CoA + NADH + H+ (R01172, EC 1.2.1.10). Catalysed by acetaldehyde dehydrogenase / alcohol dehydrogenase: adhE.
* (S)-Lactate <=> Pyruvate. (S)-Lactate + NAD+ <=> Pyruvate + NADH + H+ (R00703, EC 1.1.1.27). Catalysed by L-lactate dehydrogenase: ldh (NCTC10138_00302).
* N-Succinyl-LL-2,6-diaminoheptanedioate <=> LL-2,6-Diaminoheptanedioate. N-Succinyl-LL-2,6-diaminoheptanedioate + H2O <=> Succinate + LL-2,6-Diaminoheptanedioate (R02734, EC 3.5.1.18). Catalysed by succinyl-diaminopimelate desuccinylase: NCTC10138_01203.
* D-Allose 6-phosphate <=> D-Allulose 6-phosphate (R09030, EC 5.3.1.6). Catalysed by ribose 5-phosphate isomerase B: rpiB.
* 3-Sulfocatechol <=> 2-Hydroxymuconate. 3-Sulfocatechol + Oxygen + H2O <=> 2-Hydroxymuconate + Sulfite (R07795, EC 1.13.11.2). Catalysed by catechol 2,3-dioxygenase: catE.
* Chloroacetaldehyde <=> Chloroacetic acid. Chloroacetaldehyde + NAD+ + H2O <=> Chloroacetic acid + NADH + H+ (R05286, EC 1.2.1.3). Catalysed by aldehyde dehydrogenase (NAD+): calB.
* trans-3-Chloro-2-propene-1-ol <=> trans-3-Chloroallyl aldehyde. trans-3-Chloro-2-propene-1-ol + NAD+ <=> trans-3-Chloroallyl aldehyde + NADH + H+ (R05233, EC 1.1.1.1). Catalysed by acetaldehyde dehydrogenase / alcohol dehydrogenase: adhE.
* trans-3-Chloroallyl aldehyde <=> trans-3-Chloroacrylic acid. trans-3-Chloroallyl aldehyde + H2O <=> trans-3-Chloroacrylic acid + 2 H+ (R05237, EC 1.2.1.3). Catalysed by aldehyde dehydrogenase (NAD+): calB.
* cis-3-Chloro-2-propene-1-ol <=> cis-3-Chloroallyl aldehyde. cis-3-Chloro-2-propene-1-ol + NAD+ <=> cis-3-Chloroallyl aldehyde + NADH + H+ (R05234, EC 1.1.1.1). Catalysed by acetaldehyde dehydrogenase / alcohol dehydrogenase: adhE.
* cis-3-Chloroallyl aldehyde <=> cis-3-Chloroacrylic acid. cis-3-Chloroallyl aldehyde + H2O <=> cis-3-Chloroacrylic acid + 2 H+ (R05238, EC 1.2.1.3). Catalysed by aldehyde dehydrogenase (NAD+): calB.
* 3-Vinylcatechol <=> 2-Hydroxy-6-oxoocta-2,4,7-trienoate. 3-Vinylcatechol + Oxygen <=> 2-Hydroxy-6-oxoocta-2,4,7-trienoate (R05404, EC 1.13.11.2). Catalysed by catechol 2,3-dioxygenase: catE.
* 4-Chlorocatechol <=> 5-Chloro-2-hydroxymuconic semialdehyde. 4-Chlorocatechol + Oxygen <=> 5-Chloro-2-hydroxymuconic semialdehyde (R05406, EC 1.13.11.2). Catalysed by catechol 2,3-dioxygenase: catE.
* 1-Hydroxymethylnaphthalene <=> 1-Naphthaldehyde. 1-Hydroxymethylnaphthalene + NAD+ <=> 1-Naphthaldehyde + NADH + H+ (R06917, EC 1.1.1.1). Catalysed by acetaldehyde dehydrogenase / alcohol dehydrogenase: adhE.
* (2-Naphthyl)methanol <=> 2-Naphthaldehyde. (2-Naphthyl)methanol + NAD+ <=> 2-Naphthaldehyde + NADH + H+ (R06927, EC 1.1.1.1). Catalysed by acetaldehyde dehydrogenase / alcohol dehydrogenase: adhE.
* Methanesulfonic acid <=> Sulfite. Methanesulfonic acid + Reduced FMN + Oxygen <=> FMN + Sulfite + H2O + Formaldehyde (R10206, EC 1.14.14.34, 1.14.14.5). Catalysed by FMN reductase: azr_2 (NCTC10138_01226).

The pathway described above: Microbial metabolism in diverse environments - Haploplasma axanthum
KEGG pathway aaxa01120
Class: Pathway map

Modules complete in this genome
* Pentose phosphate pathway, oxidative phase, glucose-6P => ribulose-5P (M00006)
* Phosphate acetyltransferase-acetate kinase pathway, acetyl-CoA => acetate (M00579)
